Pathway: Lysosome - Vibrio vulnificus MO6-24/O
KEGG pathway vvm04142
Organism: Vibrio vulnificus MO6-24/O (Prokaryotes > Bacteria > other Gammaproteobacteria > Vibrio)
Projected from a reference pathway through KEGG orthologs, so not all of it need apply to this organism.
Only part of this genome's gene assignments is listed here.
Class: Cellular Processes > Transport and catabolism

Genes
* VVMO6_03162: beta-mannosidase [K01192; EC 3.2.1.25]
* VVMO6_00563: beta-N-acetylhexosaminidase (GlcNAc)2 catabolism [K12373; EC 3.2.1.52]
* VVMO6_02282: beta-hexosaminidase [K12373; EC 3.2.1.52]
* VVMO6_04050: beta-hexosaminidase [K12373; EC 3.2.1.52]
